One subsystem of GCF_900114575.1 (pascalaldo/bigg_models_data), a genome-scale metabolic model of an organism or community that the file does not name: 3 reactions and 2 genes.
The model file names no subsystems; reactions are grouped by the subsystem or pathway that their identifiers have in BiGG, VMH, KEGG or MetaCyc, so a group may be only a fragment of its pathway.

reaction | equation | compartment | EC | gene rule | PMID
L-aspartate oxidase | L-Aspartate + NAD+ => 2 H+ + Iminoaspartate + NADH | cytosol | 1.4.1.21 | CLOINNGCF_900114575_06080 | -
L-aspartate oxidase | L-Aspartate + NADP+ => 2 H+ + Iminoaspartate + NADPH | cytosol | 1.4.1.21 | CLOINNGCF_900114575_06080 | -
NAPRTase (rev) | H+ + Nicotinate + 5-Phospho-alpha-D-ribose 1-diphosphate <=> Nicotinate D-ribonucleotide + Diphosphate | cytosol | 2.4.2.11 | CLOINNGCF_900114575_07730 | -

Genes: CLOINNGCF_900114575_06080, CLOINNGCF_900114575_07730

Subsystem: Nicotinate and nicotinamide metabolism